D-Glutamine and D-glutamate metabolism in Streptococcus mitis B6
Subsystem of KBase model GCF_000027165.1, a genome-scale metabolic model of Streptococcus mitis B6. It holds 3 reactions and 3 genes.
The model file names no subsystems; reactions are grouped by the subsystem or pathway that their identifiers have in BiGG, VMH, KEGG or MetaCyc, so a group may be only a fragment of its pathway.

reaction | equation | compartment | EC | gene rule | PMID
rxn02286_c0: UDP-N-acetylmuramate:L-alanine ligase (ADP-forming) | ATP + L-Alanine + UDP-MurNAc => ADP + Phosphate + H+ + UDP-N-acetylmuramoyl-L-alanine | cytosol | 6.3.2.8 | smi_1502 | -
rxn02008_c0: UDP-N-acetylmuramoyl-L-alanine:D-glutamate ligase(ADP-forming) | ATP + D-Glutamate + UDP-N-acetylmuramoyl-L-alanine => ADP + Phosphate + H+ + UDP-N-acetylmuramoyl-L-alanyl-D-glutamate | cytosol | 6.3.2.9 | smi_1449 | -
rxn00193_c0: glutamate racemase | L-Glutamate <=> D-Glutamate | cytosol | 5.1.1.3 | smi_0332 | -

Genes: smi_1502, smi_1449, smi_0332